AGORA2 Staphylococcus aureus subsp aureus VRS6: Glycerophospholipid metabolism (part 1 of 2)
Organism: Staphylococcus aureus subsp aureus VRS6
160 reactions and 22 genes.

reaction | equation | compartment | EC | gene rule | PMID
AIHPDCOATA: 14-methyl-hexa-decanoyl-ACP[acyl-carrier-protein] transferase | 14-methyl-hexa-decanoyl-ACP + Coenzyme A ⇌ acyl carrier protein + fa12coa,Anteiso-C17:0 CoA Anteisoheptadecanoyl-CoA | cytosol | 2.3.1.180 | MQK_RS10855 | -
2MBCOATA: 2-methylbutanoyl-CoA[acyl-carrier-protein] transferase | 2-methylbutanoyl-CoA(4-) + acyl carrier protein ⇌ 2-methylbutanoyl-ACP,2-methylbutyryl-ACP + Coenzyme A | cytosol | 2.3.1.180 | MQK_RS10855 | -
AIPDCOATA: 12-methyl-tetra-decanoyl-ACP[acyl-carrier-protein] transferase | 12-methyl-tetra-decanoyl-ACP + Coenzyme A ⇌ acyl carrier protein + fa4coa,Anteiso-C15:0 CoA Anteisopentadecanoyl-CoA | cytosol | 2.3.1.180 | MQK_RS10855 | -
IBCOATA: 2-methylpropionyl-CoA[acyl-carrier-protein] transferase | acyl carrier protein + isobutyryl-CoA(4-) ⇌ 2-methylpropionyl-ACP,isobutyryl-ACP + Coenzyme A | cytosol | 2.3.1.180 | MQK_RS10855 | -
IHDCOATA: 14-methyl-pentadecanoyl-ACP[acyl-carrier-protein] transferase | 14-methyl-pentadecanoyl-ACP + Coenzyme A ⇌ acyl carrier protein + fa6coa,Iso-C16:0 CoA Isohexadecanoyl-CoA | cytosol | 2.3.1.180 | MQK_RS10855 | -
IHPDCOATA: 15-methyl-hexa-decanoyl-ACP[acyl-carrier-protein] transferase | 15-methyl-hexa-decanoyl-ACP + Coenzyme A ⇌ acyl carrier protein + fa11coa, Iso-C17:0 CoA Isoheptadecanoyl-CoA | cytosol | 2.3.1.180 | MQK_RS10855 | -
IPDCOATA: 13-methyl-tetra-decanoyl-ACP[acyl-carrier-protein] transferase | 13-methyl-tetra-decanoyl-ACP + Coenzyme A ⇌ acyl carrier protein + fa3coa,Iso-C15:0 CoA Isopentadecanoyl-CoA | cytosol | 2.3.1.180 | MQK_RS10855 | -
ITDCOATA: 12-methyl-tridecanoyl-ACP[acyl-carrier-protein] transferase | 12-methyl-tridecanoyl-ACP + Coenzyme A ⇌ acyl carrier protein + fa1coa,Iso-C14:0 CoA Isotetradecanoyl-CoA | cytosol | 2.3.1.180 | MQK_RS10855 | -
IVCOATA: 3-methylbutanoyl-CoA[acyl-carrier-protein] transferase | acyl carrier protein + Isovaleryl-CoA ⇌ 3-methylbutanoyl-ACP,isovaleryl-ACP + Coenzyme A | cytosol | 2.3.1.180 | MQK_RS10855 | -
PMTCOATA: hexadecanoyl-ACP[acyl-carrier-protein] transferase | Coenzyme A + Palmitoyl-ACP (n-C16:0ACP) ⇌ acyl carrier protein + Palmitoyl-CoA (n-C16:0CoA) | cytosol | 2.3.1.180 | MQK_RS10855 | -
STCOATA: stearyl-ACP[acyl-carrier-protein] transferase | Coenzyme A + Octadecanoyl-ACP (n-C18:0ACP) ⇌ acyl carrier protein + Stearoyl-CoA (n-C18:0CoA) | cytosol | 2.3.1.180 | MQK_RS10855 | -
TDCOATA: tetradecanoyl-ACP[acyl-carrier-protein] transferase | Coenzyme A + Myristoyl-ACP (n-C14:0ACP) ⇌ acyl carrier protein + Tetradecanoyl-CoA (n-C14:0CoA) | cytosol | 2.3.1.180 | MQK_RS10855 | -
ACOAAGPAT140: myristoyl-1-acylglycerol-3-phosphate O-acyltransferase | 1-tetradecanoyl-sn-glycerol 3-phosphate + Tetradecanoyl-CoA (n-C14:0CoA) → Coenzyme A + 1,2-ditetradecanoyl-sn-glycerol 3-phosphate | cytosol | 2.3.1.51 | MQK_RS13420 | -
DASYN140: CDP-diacylglycerol synthetase (n-C14:0) | CTP + proton + 1,2-ditetradecanoyl-sn-glycerol 3-phosphate → CDP-1,2-ditetradecanoylglycerol + Diphosphate | cytosol | 2.7.7.41 | MQK_RS11015 | -
PGSA140: Phosphatidylglycerol synthase (n-C14:0) | CDP-1,2-ditetradecanoylglycerol + Glycerol 3-phosphate → CMP + proton + Phosphatidylglycerophosphate (ditetradecanoyl, n-C14:0) | cytosol | 2.7.8.5 | MQK_RS11125 | -
ACOAAGPAT180: stearoyl-1-acylglycerol-3-phosphate O-acyltransferase | 1-octadecanoyl-sn-glycerol 3-phosphate + Stearoyl-CoA (n-C18:0CoA) → Coenzyme A + 1,2-dioctadecanoyl-sn-glycerol 3-phosphate | cytosol | 2.3.1.51 | MQK_RS13420 | -
DASYN180: CDP-diacylglycerol synthetase (n-C18:0) | CTP + proton + 1,2-dioctadecanoyl-sn-glycerol 3-phosphate → CDP-1,2-dioctadecanoylglycerol + Diphosphate | cytosol | 2.7.7.41 | MQK_RS11015 | -
PGSA180: Phosphatidylglycerol synthase (n-C18:0) | CDP-1,2-dioctadecanoylglycerol + Glycerol 3-phosphate → CMP + proton + Phosphatidylglycerophosphate (dioctadecanoyl, n-C18:0) | cytosol | 2.7.8.5 | MQK_RS11125 | -
PGPP180: phosphatidylglycerol phosphate phosphatase (n-C18:0) | Water + Phosphatidylglycerophosphate (dioctadecanoyl, n-C18:0) → Phosphatidylglycerol (dioctadecanoyl, n-C18:0) + hydrogenphosphate | cytosol | 3.1.3.27 | - | -
CLPNS180: stearoyl-cardiolipin synthase | 2 Phosphatidylglycerol (dioctadecanoyl, n-C18:0) ⇌ cardiolipin (tetraoctadecanoyl, n-C18:0) + Glycerol | cytosol | 2.7.8.- | MQK_RS11305 or MQK_RS15350 | -
CLPNS140: myristoyl-cardiolipin synthase | 2 Phosphatidylglycerol (ditetradecanoyl, n-C14:0) ⇌ cardiolipin (tetratetradecanoyl, n-C14:0) + Glycerol | cytosol | 2.7.8.- | MQK_RS15350 or MQK_RS11305 | -
CLPNS160: palmitoyl-cardiolipin synthase | 2 Phosphatidylglycerol (dihexadecanoyl, n-C16:0) ⇌ cardiolipin (tetrahexadecanoyl, n-C16:0) + Glycerol | cytosol | 2.7.8.- | MQK_RS15350 or MQK_RS11305 | -
CLPNSAI15: anteisopentadecanoyl-cardiolipin synthase | 2 Phosphatidylglycerol (12-methyl-tetradecanoyl, anteiso-C15) ⇌ cardiolipin (12-methyl-tetradecanoyl, anteiso-C15) + Glycerol | cytosol | 2.7.8.- | MQK_RS15350 or MQK_RS11305 | -
CLPNSAI17: anteisoheptadecanoyl-cardiolipin synthase | 2 Phosphatidylglycerol (14-methyl-hexadecanoyl, anteiso-C17) ⇌ cardiolipin (14-methyl-hexadecanoyl, anteiso-C17) + Glycerol | cytosol | 2.7.8.- | MQK_RS15350 or MQK_RS11305 | -
CLPNSI14: isotetradecanoyl-cardiolipin synthase | 2 Phosphatidylglycerol (12-methyltridecanoyl, iso-C14) ⇌ cardiolipin (12-methyl-tridecanoyl, iso-C14) + Glycerol | cytosol | 2.7.8.- | MQK_RS11305 or MQK_RS15350 | -
CLPNSI15: isopentadecanoyl-cardiolipin synthase | 2 Phosphatidylglycerol (13-methyltetradecanoyl, iso-C15) ⇌ cardiolipin (13-methyl-tetradecanoyl, iso-C15) + Glycerol | cytosol | 2.7.8.- | MQK_RS11305 or MQK_RS15350 | -
CLPNSI16: isohexadecanoyl-cardiolipin synthase | 2 Phosphatidylglycerol (14-methylpentadecanoyl, iso-C16) ⇌ cardiolipin (14-methyl-pentadecanoyl, iso-C16) + Glycerol | cytosol | 2.7.8.- | MQK_RS15350 or MQK_RS11305 | -
CLPNSI17: isoheptadecanoyl-cardiolipin synthase | 2 Phosphatidylglycerol (15-methyl-hexadecanoyl, iso-C17) ⇌ cardiolipin (15-methyl-hexadecanoyl, iso-C17) + Glycerol | cytosol | 2.7.8.- | MQK_RS11305 or MQK_RS15350 | -
GLYK: Glycerol Kinase | ATP + Glycerol → ADP + Glycerol 3-phosphate + proton | cytosol | 2.7.1.30 | MQK_RS11205 | -
G3PAT120: glycerol-3-phosphate acyltransferase (C12:0) | Dodecanoyl-ACP (n-C12:0ACP) + Glycerol 3-phosphate → 1-acyl-sn-glycerol 3-phosphate(2-) + acyl carrier protein | cytosol | 2.3.1.15 | MQK_RS11475 and MQK_RS10850 | -
AGPAT120: 1-tetradecanoyl-sn-glycerol 3-phosphate O-acyltransferase (n-C12:0) | 1-acyl-sn-glycerol 3-phosphate(2-) + Dodecanoyl-ACP (n-C12:0ACP) → acyl carrier protein + 1,2-didodecanoyl-sn-glycerol 3-phosphate | cytosol | 2.3.1.51 | MQK_RS13420 | -
DASYN120: CDP-diacylglycerol synthetase (n-C12:0) | CTP + proton + 1,2-didodecanoyl-sn-glycerol 3-phosphate → CDP-1,2-didodecanoylglycerol + Diphosphate | cytosol | 2.7.7.41 | MQK_RS11015 | -
PGSA120: Phosphatidylglycerol synthase (n-C12:0) | CDP-1,2-didodecanoylglycerol + Glycerol 3-phosphate → CMP + proton + Phosphatidylglycerophosphate (didodecanoyl, n-C12:0) | cytosol | 2.7.8.5 | MQK_RS11125 | -
LPLIPAL1A120: Lysophospholipase L1 (2-acylglycerophosphotidate, n-C12:0) | 1-acyl-sn-glycerol 3-phosphate(2-) + Water → laurate + Glycerol 3-phosphate + proton | cytosol | 3.1.1.5 | MQK_RS13600 or MQK_RS11215 | -
G3PAT140: glycerol-3-phosphate acyltransferase (C14:0) | Glycerol 3-phosphate + Myristoyl-ACP (n-C14:0ACP) → 1-tetradecanoyl-sn-glycerol 3-phosphate + acyl carrier protein | cytosol | 2.3.1.15 | MQK_RS10850 and MQK_RS11475 | -
AGPAT140: 1-tetradecanoyl-sn-glycerol 3-phosphate O-acyltransferase (n-C14:0) | 1-tetradecanoyl-sn-glycerol 3-phosphate + Myristoyl-ACP (n-C14:0ACP) → acyl carrier protein + 1,2-ditetradecanoyl-sn-glycerol 3-phosphate | cytosol | 2.3.1.51 | MQK_RS13420 | -
LPLIPAL1A140: Lysophospholipase L1 (2-acylglycerophosphotidate, n-C14:0) | 1-tetradecanoyl-sn-glycerol 3-phosphate + Water → Glycerol 3-phosphate + proton + tetradecanoate (n-C14:0) | cytosol | 3.1.1.5 | MQK_RS13600 or MQK_RS11215 | -
G3PAT141: glycerol-3-phosphate acyltransferase (C14:1) | Glycerol 3-phosphate + cis-tetradec-7-enoyl-[acyl-carrier protein] (n-C14:1) → 1-tetradec-7-enoyl-sn-glycerol 3-phosphate + acyl carrier protein | cytosol | 2.3.1.15 | MQK_RS11475 and MQK_RS10850 | -
AGPAT141: 1-tetradec-7-enoyl-sn-glycerol 3-phosphate O-acyltransferase (n-C14:1) | 1-tetradec-7-enoyl-sn-glycerol 3-phosphate + cis-tetradec-7-enoyl-[acyl-carrier protein] (n-C14:1) → acyl carrier protein + 1,2-ditetradec-7-enoyl-sn-glycerol 3-phosphate | cytosol | 2.3.1.51 | MQK_RS13420 | -
DASYN141: CDP-diacylglycerol synthetase (n-C14:1) | CTP + proton + 1,2-ditetradec-7-enoyl-sn-glycerol 3-phosphate → CDP-1,2-ditetradec-7-enoylglycerol + Diphosphate | cytosol | 2.7.7.41 | MQK_RS11015 | -
PGSA141: Phosphatidylglycerol synthase (n-C14:1) | CDP-1,2-ditetradec-7-enoylglycerol + Glycerol 3-phosphate → CMP + proton + Phosphatidylglycerophosphate (ditetradec-7-enoyl, n-C14:1) | cytosol | 2.7.8.5 | MQK_RS11125 | -
LPLIPAL1A141: Lysophospholipase L1 (2-acylglycerophosphotidate, n-C14:1) | 1-tetradec-7-enoyl-sn-glycerol 3-phosphate + Water → Glycerol 3-phosphate + proton + tetradecenoate (n-C14:1) | cytosol | 3.1.1.5 | MQK_RS11215 or MQK_RS13600 | -
G3PAT160: glycerol-3-phosphate acyltransferase (C16:0) | Glycerol 3-phosphate + Palmitoyl-ACP (n-C16:0ACP) → 1-hexadecanoyl-sn-glycerol 3-phosphate + acyl carrier protein | cytosol | 2.3.1.15 | MQK_RS10850 and MQK_RS11475 | -
ACOAAGPAT160: palmitoyl-1-acylglycerol-3-phosphate O-acyltransferase | 1-hexadecanoyl-sn-glycerol 3-phosphate + Palmitoyl-CoA (n-C16:0CoA) → Coenzyme A + 1,2-dihexadecanoyl-sn-glycerol 3-phosphate | cytosol | 2.3.1.51 | MQK_RS13420 | -
DASYN160: CDP-diacylglycerol synthetase (n-C16:0) | CTP + proton + 1,2-dihexadecanoyl-sn-glycerol 3-phosphate → CDP-1,2-dihexadecanoylglycerol + Diphosphate | cytosol | 2.7.7.41 | MQK_RS11015 | -
PGSA160: Phosphatidylglycerol synthase (n-C16:0) | CDP-1,2-dihexadecanoylglycerol + Glycerol 3-phosphate → CMP + proton + Phosphatidylglycerophosphate (dihexadecanoyl, n-C16:0) | cytosol | 2.7.8.5 | MQK_RS11125 | -
AGPAT160: 1-hexadecanoyl-sn-glycerol 3-phosphate O-acyltransferase (n-C16:0) | 1-hexadecanoyl-sn-glycerol 3-phosphate + Palmitoyl-ACP (n-C16:0ACP) → acyl carrier protein + 1,2-dihexadecanoyl-sn-glycerol 3-phosphate | cytosol | 2.3.1.51 | MQK_RS13420 | -
LPLIPAL1A160: Lysophospholipase L1 (2-acylglycerophosphotidate, n-C16:0) | 1-hexadecanoyl-sn-glycerol 3-phosphate + Water → Glycerol 3-phosphate + proton + Hexadecanoate (n-C16:0) | cytosol | 3.1.1.5 | MQK_RS13600 or MQK_RS11215 | -
G3PAT161: glycerol-3-phosphate acyltransferase (C16:1) | Glycerol 3-phosphate + cis-hexadec-9-enoyl-[acyl-carrier protein] (n-C16:1) → 1-hexadec-9-enoyl-sn-glycerol 3-phosphate + acyl carrier protein | cytosol | 2.3.1.15 | MQK_RS11475 and MQK_RS10850 | -
AGPAT161: 1-hexadec-7-enoyl-sn-glycerol 3-phosphate O-acyltransferase (n-C16:1) | 1-hexadec-9-enoyl-sn-glycerol 3-phosphate + cis-hexadec-9-enoyl-[acyl-carrier protein] (n-C16:1) → acyl carrier protein + 1,2-dihexadec-9-enoyl-sn-glycerol 3-phosphate | cytosol | 2.3.1.51 | MQK_RS13420 | -
DASYN161: CDP-diacylglycerol synthetase (n-C16:1) | CTP + proton + 1,2-dihexadec-9-enoyl-sn-glycerol 3-phosphate → CDP-1,2-dihexadec-9-enoylglycerol + Diphosphate | cytosol | 2.7.7.41 | MQK_RS11015 | -
PGSA161: Phosphatidylglycerol synthase (n-C16:1) | CDP-1,2-dihexadec-9-enoylglycerol + Glycerol 3-phosphate → CMP + proton + Phosphatidylglycerophosphate (dihexadec-9-enoyl, n-C16:1) | cytosol | 2.7.8.5 | MQK_RS11125 | -
LPLIPAL1A161: Lysophospholipase L1 (2-acylglycerophosphotidate, n-C16:1) | 1-hexadec-9-enoyl-sn-glycerol 3-phosphate + Water → Glycerol 3-phosphate + proton + Hexadecenoate (n-C16:1) | cytosol | 3.1.1.5 | MQK_RS13600 or MQK_RS11215 | -
G3PAT180: glycerol-3-phosphate acyltransferase (C18:0) | Glycerol 3-phosphate + Octadecanoyl-ACP (n-C18:0ACP) → 1-octadecanoyl-sn-glycerol 3-phosphate + acyl carrier protein | cytosol | 2.3.1.15 | MQK_RS10850 and MQK_RS11475 | -
AGPAT180: 1-octadecanoyl-sn-glycerol 3-phosphate O-acyltransferase (n-C18:0) | 1-octadecanoyl-sn-glycerol 3-phosphate + Octadecanoyl-ACP (n-C18:0ACP) → acyl carrier protein + 1,2-dioctadecanoyl-sn-glycerol 3-phosphate | cytosol | 2.3.1.51 | MQK_RS13420 | -
PAPA180: Phosphatidate phosphatase (n-C18:0) | Water + 1,2-dioctadecanoyl-sn-glycerol 3-phosphate → 1,2-Diacyl-sn-glycerol (dioctadecanoyl, n-C18:0) + hydrogenphosphate | cytosol | 3.1.3.4 | - | -
DAGK180: diacylglycerol kinase (n-C18:0) | 1,2-Diacyl-sn-glycerol (dioctadecanoyl, n-C18:0) + ATP → ADP + proton + 1,2-dioctadecanoyl-sn-glycerol 3-phosphate | cytosol | 2.7.1.107 | MQK_RS12685 | -
LPLIPAL1A180: Lysophospholipase L1 (2-acylglycerophosphotidate, n-C18:0) | 1-octadecanoyl-sn-glycerol 3-phosphate + Water → Glycerol 3-phosphate + proton + octadecanoate (n-C18:0) | cytosol | 3.1.1.5 | MQK_RS13600 or MQK_RS11215 | -
G3PAT181: glycerol-3-phosphate acyltransferase (C18:1) | Glycerol 3-phosphate + cis-octadec-11-enoyl-[acyl-carrier protein] (n-C18:1) → 1-octadec-11-enoyl-sn-glycerol 3-phosphate + acyl carrier protein | cytosol | 2.3.1.15 | MQK_RS11475 and MQK_RS10850 | -
AGPAT181: 1-octadec-7-enoyl-sn-glycerol 3-phosphate O-acyltransferase (n-C18:1) | 1-octadec-11-enoyl-sn-glycerol 3-phosphate + cis-octadec-11-enoyl-[acyl-carrier protein] (n-C18:1) → acyl carrier protein + 1,2-dioctadec-11-enoyl-sn-glycerol 3-phosphate | cytosol | 2.3.1.51 | MQK_RS13420 | -
DASYN181: CDP-diacylglycerol synthetase (n-C18:1) | CTP + proton + 1,2-dioctadec-11-enoyl-sn-glycerol 3-phosphate → CDP-1,2-dioctadec-11-enoylglycerol + Diphosphate | cytosol | 2.7.7.41 | MQK_RS11015 | -
PGSA181: Phosphatidylglycerol synthase (n-C18:1) | CDP-1,2-dioctadec-11-enoylglycerol + Glycerol 3-phosphate → CMP + proton + Phosphatidylglycerophosphate (dioctadec-11-enoyl, n-C18:1) | cytosol | 2.7.8.5 | MQK_RS11125 | -
LPLIPAL1A181: Lysophospholipase L1 (2-acylglycerophosphotidate, n-C18:1) | 1-octadec-11-enoyl-sn-glycerol 3-phosphate + Water → Glycerol 3-phosphate + proton + octadecenoate (n-C18:1) | cytosol | 3.1.1.5 | MQK_RS11215 or MQK_RS13600 | -
G3PATAI15: anteisopentadecanoyl-glycerol-3-phosphate O-acyltransferase | fa4coa,Anteiso-C15:0 CoA Anteisopentadecanoyl-CoA + Glycerol 3-phosphate + proton → 1-anteisopentadecanoyl-sn-glycerol 3-phosphate (12-methyl-tetradecanoyl, anteiso-C15) + Coenzyme A | cytosol | 2.3.1.15 | MQK_RS10850 and MQK_RS11475 | -
ACOAAGPATAI15: anteisopentadecanoyl-1-acylglycerol-3-phosphate O-acyltransferase | 1-anteisopentadecanoyl-sn-glycerol 3-phosphate (12-methyl-tetradecanoyl, anteiso-C15) + fa4coa,Anteiso-C15:0 CoA Anteisopentadecanoyl-CoA → Coenzyme A + proton + 1,2-dianteisopentadecanoyl-sn-glycerol 3-phosphate (12-methyl-tetradecanoyl, anteiso-C15) | cytosol | 2.3.1.51 | MQK_RS13420 | -
DASYNAI15: anteisopentadecanoyl-phosphatidate cytidylyltransferase | CTP + proton + 1,2-dianteisopentadecanoyl-sn-glycerol 3-phosphate (12-methyl-tetradecanoyl, anteiso-C15) → CDP-1,2-dianteisopentadecanoylglycerol (12-methyl-tetradecanoyl, anteiso-C15) + Diphosphate | cytosol | 2.7.7.41 | MQK_RS11015 | -
PGSAAI15: anteisopentadecanoyl-CDPdiacylglycerolsn-glycerol-3-phosphate 3-phosphatidyltransferase | CDP-1,2-dianteisopentadecanoylglycerol (12-methyl-tetradecanoyl, anteiso-C15) + Glycerol 3-phosphate → CMP + proton + Phosphatidylglycerophosphate (12-methyl-tetradecanoyl, anteiso-C15) | cytosol | 2.7.8.5 | MQK_RS11125 | -
G3PATAI17: anteisoheptadecanoyl-glycerol-3-phosphate O-acyltransferase | fa12coa,Anteiso-C17:0 CoA Anteisoheptadecanoyl-CoA + Glycerol 3-phosphate → 1-anteisoheptadecanoyl-sn-glycerol 3-phosphate (14-methyl-hexadecanoyl, anteiso-C17) + Coenzyme A | cytosol | 2.3.1.15 | MQK_RS11475 and MQK_RS10850 | -
ACOAAGPATAI17: anteisoheptadecanoyl-1-acylglycerol-3-phosphate O-acyltransferase | 1-anteisoheptadecanoyl-sn-glycerol 3-phosphate (14-methyl-hexadecanoyl, anteiso-C17) + fa12coa,Anteiso-C17:0 CoA Anteisoheptadecanoyl-CoA → Coenzyme A + 1,2-dianteisoheptadecanoyl-sn-glycerol 3-phosphate (14-methyl-hexadecanoyl, anteiso-C17) | cytosol | 2.3.1.51 | MQK_RS13420 | -
DASYNAI17: anteisoheptadecanoyl-phosphatidate cytidylyltransferase | CTP + proton + 1,2-dianteisoheptadecanoyl-sn-glycerol 3-phosphate (14-methyl-hexadecanoyl, anteiso-C17) → CDP-1,2-dianteisoheptadecanoylglycerol (14-methyl-hexadecanoyl, anteiso-C17) + Diphosphate | cytosol | 2.7.7.41 | MQK_RS11015 | -
PGSAAI17: anteisoheptadecanoyl-CDPdiacylglycerolsn-glycerol-3-phosphate 3-phosphatidyltransferase | CDP-1,2-dianteisoheptadecanoylglycerol (14-methyl-hexadecanoyl, anteiso-C17) + Glycerol 3-phosphate → CMP + proton + Phosphatidylglycerophosphate (14-methyl-hexadecanoyl, anteiso-C17) | cytosol | 2.7.8.5 | MQK_RS11125 | -
PGPPAI17: anteisoheptadecanoyl-Phosphatidylglycerophosphate phosphohydrolase | Water + Phosphatidylglycerophosphate (14-methyl-hexadecanoyl, anteiso-C17) → Phosphatidylglycerol (14-methyl-hexadecanoyl, anteiso-C17) + hydrogenphosphate | cytosol | 3.1.3.27 | - | -
PSSAAI17: anteisoheptadecanoyl-CDPdiacylglycerol-serine O-phosphatidyltransferase | CDP-1,2-dianteisoheptadecanoylglycerol (14-methyl-hexadecanoyl, anteiso-C17) + L-serine → CMP + proton + Phosphatidylserine (14-methyl-hexadecanoyl, anteiso-C17) | cytosol | 2.7.8.8 | - | -
PSDAI17: anteisoheptadecanoyl-phosphatidylserine decarboxylase | proton + Phosphatidylserine (14-methyl-hexadecanoyl, anteiso-C17) → Carbon dioxide + Phosphatidylethanolamine (14-methyl-hexadecanoyl, anteiso-C17) | cytosol | 4.1.1.65 | - | -
PAAI17P: anteisoheptadecanoyl-phosphatidic acid phosphatase | Water + 1,2-dianteisoheptadecanoyl-sn-glycerol 3-phosphate (14-methyl-hexadecanoyl, anteiso-C17) → 1,2-Dianteisoheptadecanoyl-sn-glycerol + hydrogenphosphate | cytosol | 3.1.3.4 | - | -
AIHDUDPMG: anteisoheptadecanoyl-UDP-glucosyltransferase (monoglucosyl) | 1,2-Dianteisoheptadecanoyl-sn-glycerol + UDPglucose ⇌ proton + Monoglucosyl-1,2 dianteisoheptadecanoylglycerol + UDP | cytosol | - | MQK_RS09780 | -
AIHDUPDG: anteisoheptadecanoyl-UDP-glucosyltransferase (diglucosyl) | Monoglucosyl-1,2 dianteisoheptadecanoylglycerol + UDPglucose ⇌ Diglucosyl-1,2 dianteisoheptadecanoylglycerol + proton + UDP | cytosol | - | MQK_RS09780 | -
IAHDGK: anteisoheptadecanoyl-Diacylglycerol kinase | 1,2-Dianteisoheptadecanoyl-sn-glycerol + ATP → ADP + proton + 1,2-dianteisoheptadecanoyl-sn-glycerol 3-phosphate (14-methyl-hexadecanoyl, anteiso-C17) | cytosol | 2.7.1.107 | MQK_RS12685 | -
G3PATI14: isotetradecanoyl-glycerol-3-phosphate O-acyltransferase | Glycerol 3-phosphate + proton + fa1coa,Iso-C14:0 CoA Isotetradecanoyl-CoA → 1-isotetradecanoyl-sn-glycerol 3-phosphate (12-methyl-tridecanoyl, iso-C14) + Coenzyme A | cytosol | 2.3.1.15 | MQK_RS11475 and MQK_RS10850 | -
ACOAAGPATI14: isotetradecanoyl-1-acylglycerol-3-phosphate O-acyltransferase | 1-isotetradecanoyl-sn-glycerol 3-phosphate (12-methyl-tridecanoyl, iso-C14) + fa1coa,Iso-C14:0 CoA Isotetradecanoyl-CoA → Coenzyme A + proton + 1,2-diisotetradecanoyl-sn-glycerol 3-phosphate (12-methyl-tridecanoyl, iso-C14) | cytosol | 2.3.1.51 | MQK_RS13420 | -
DASYNI14: isotetradecanoyl-phosphatidate cytidylyltransferase | CTP + proton + 1,2-diisotetradecanoyl-sn-glycerol 3-phosphate (12-methyl-tridecanoyl, iso-C14) → CDP-1,2-diisotetradecanoylglycerol (12-methyl-tridecanoyl, iso-C14) + Diphosphate | cytosol | 2.7.7.41 | MQK_RS11015 | -